cvulgaris_SEED_model (BioSystemsUM/merlinv4_paper): Pentose phosphate pathway
Organism: an organism or community that the file does not name
17 reactions and 11 genes.
The model file names no subsystems; reactions are grouped by the subsystem or pathway that their identifiers have in BiGG, VMH, KEGG or MetaCyc, so a group may be only a fragment of its pathway.

reaction | equation | compartment | EC | gene rule | PMID
ATP D ribose 5 phosphate diphosphotransferase | ATP + ribose-5-phosphate => AMP + H+ + PRPP | cytosol_0 | 2.7.6.1 | genemark_Scaffold_565-abinit-gene-0.15-mRNA-1 or genemark_Scaffold_593-abinit-gene-0.22-mRNA-1 | -
D ribose 5 phosphate aldose ketose isomerase | ribose-5-phosphate <=> D-Ribulose5-phosphate | cytosol_0 | 5.3.1.6 | maker_Scaffold_94-snap-gene-0.122-mRNA-1 or maker_Scaffold_1213-augustus-gene-0.26-mRNA-1 | -
D ribose 5 phosphate aldose ketose isomerase n0 | ribose-5-phosphate <=> D-Ribulose5-phosphate | nucleus_0 | 5.3.1.6 | maker_Scaffold_94-snap-gene-0.122-mRNA-1 or maker_Scaffold_1213-augustus-gene-0.26-mRNA-1 | -
6-Phospho-D-gluconate:NADP+ 2-oxidoreductase (decarboxylating) | NADP + 6-Phospho-D-gluconate => NADPH + CO2 + D-Ribulose5-phosphate | mitochondria_0 | 1.1.1.351, 1.1.1.44 | augustus_masked_Scaffold_38-abinit-gene-0.2-mRNA-1 | -
Sedoheptulose 7 phosphate D glyceraldehyde 3 phosphate glycolaldehyde transferase d0 | Glyceraldehyde3-phosphate + Sedoheptulose7-phosphate <=> ribose-5-phosphate + D-Xylulose5-phosphate | stroma_0 | 2.2.1.1 | maker_Scaffold_1137-augustus-gene-0.114-mRNA-1 | -
ATP D ribose 5 phosphate diphosphotransferase d0 | ATP + ribose-5-phosphate => AMP + H+ + PRPP | stroma_0 | 2.7.6.1 | genemark_Scaffold_593-abinit-gene-0.22-mRNA-1 or genemark_Scaffold_565-abinit-gene-0.15-mRNA-1 | -
D ribose 5 phosphate aldose ketose isomerase d0 | ribose-5-phosphate <=> D-Ribulose5-phosphate | stroma_0 | 5.3.1.6 | maker_Scaffold_1213-augustus-gene-0.26-mRNA-1 or maker_Scaffold_94-snap-gene-0.122-mRNA-1 | -
D-Ribulose-5-phosphate 3-epimerase | D-Ribulose5-phosphate <=> D-Xylulose5-phosphate | stroma_0 | 5.1.3.1 | maker_Scaffold_169-augustus-gene-0.64-mRNA-1 | -
beta D Fructose 6 phosphate D glyceraldehyde 3 phosphate glycolaldehyde transferase d0 | Glyceraldehyde3-phosphate + 6-O-phosphonato-beta-D-fructofuranose <=> D-Xylulose5-phosphate + D-Erythrose4-phosphate | stroma_0 | 2.2.1.1 | maker_Scaffold_1137-augustus-gene-0.114-mRNA-1 | -
TRANSALDOL-RXN | Glyceraldehyde3-phosphate + Sedoheptulose7-phosphate <=> D-Erythrose4-phosphate + 6-O-phosphonato-beta-D-fructofuranose | stroma_0 | 2.2.1.2 | maker_Scaffold_528-snap-gene-0.61-mRNA-1 | -
ATP:D-Gluconate 6-phosphotransferase | ATP + GLCN => ADP + H+ + 6-Phospho-D-gluconate | cytosol_0 | 2.7.1.12 | unknown gene | -
6-Phospho-D-gluconate:NADP+ 2-oxidoreductase (decarboxylating) | NADP + 6-Phospho-D-gluconate => NADPH + CO2 + D-Ribulose5-phosphate | cytosol_0 | 1.1.1.351, 1.1.1.44 | augustus_masked_Scaffold_38-abinit-gene-0.2-mRNA-1 | -
6-Phospho-D-glucono-1,5-lactone lactonohydrolase | H2O + 6-phospho-D-glucono-1-5-lactone <=> H+ + 6-Phospho-D-gluconate | cytosol_0 | 3.1.1.31 | maker_Scaffold_54-augustus-gene-0.210-mRNA-1 | -
beta-D-Glucose-6-phosphate:NADP+ 1-oxoreductase | NADP + beta-D-Glucose 6-phosphate <=> NADPH + H+ + 6-phospho-D-glucono-1-5-lactone | cytosol_0 | 1.1.1.49 | maker_Scaffold_992-augustus-gene-0.151-mRNA-1 or maker_Scaffold_2075-augustus-gene-0.31-mRNA-1 | -
beta-D-Glucose-6-phosphate:NADP+ 1-oxoreductase | NADP + beta-D-Glucose 6-phosphate <=> NADPH + H+ + 6-phospho-D-glucono-1-5-lactone | stroma_0 | 1.1.1.49 | maker_Scaffold_2075-augustus-gene-0.31-mRNA-1 or maker_Scaffold_992-augustus-gene-0.151-mRNA-1 | -
6-Phospho-D-glucono-1,5-lactone lactonohydrolase | H2O + 6-phospho-D-glucono-1-5-lactone <=> H+ + 6-Phospho-D-gluconate | stroma_0 | 3.1.1.31 | maker_Scaffold_54-augustus-gene-0.210-mRNA-1 | -
6-Phospho-D-gluconate:NADP+ 2-oxidoreductase (decarboxylating) | NADP + 6-Phospho-D-gluconate => NADPH + CO2 + D-Ribulose5-phosphate | stroma_0 | 1.1.1.351, 1.1.1.44 | augustus_masked_Scaffold_38-abinit-gene-0.2-mRNA-1 | -

Genes: genemark_Scaffold_565-abinit-gene-0.15-mRNA-1, genemark_Scaffold_593-abinit-gene-0.22-mRNA-1, maker_Scaffold_94-snap-gene-0.122-mRNA-1, maker_Scaffold_1213-augustus-gene-0.26-mRNA-1, augustus_masked_Scaffold_38-abinit-gene-0.2-mRNA-1, maker_Scaffold_169-augustus-gene-0.64-mRNA-1, maker_Scaffold_1137-augustus-gene-0.114-mRNA-1, maker_Scaffold_54-augustus-gene-0.210-mRNA-1, maker_Scaffold_992-augustus-gene-0.151-mRNA-1, maker_Scaffold_2075-augustus-gene-0.31-mRNA-1, maker_Scaffold_528-snap-gene-0.61-mRNA-1